One subsystem of 1189613.3 (emmamglass/ProbioticsAndWomensHealth), a genome-scale metabolic model of Staphylococcus massiliensis CCUG 55927: 4 reactions and 5 genes.
The model file names no subsystems; reactions are grouped by the subsystem or pathway that their identifiers have in BiGG, VMH, KEGG or MetaCyc, so a group may be only a fragment of its pathway.
Identifiers like mbas:ALGA_2485 are KEGG genes, often of other species, which seem to stand in for this genome's matching genes.

reaction | equation | compartment | EC | gene rule | PMID
Cytosol Aminopeptidase | R-S-Cysteinylglycine + H2O <=> R-S-Alanine + Glycine | cytosol | 3.4.11.1, 3.4.11.2, 3.4.11.23 | mbas:ALGA_2485 or abc:ACICU_02472 or scar:DWB96_09870 | -
L-cysteinylglycine dipeptidase | Cys-Gly + H2O <=> Glycine + L-Cysteine | cytosol | 3.4.11.1, 3.4.11.2, 3.4.11.23 | mbas:ALGA_2485 or abc:ACICU_02472 or scar:DWB96_09870 | -
GLUTATHIONE PEROXIDASE 6 | H2O2 + 2 GSH => 2 H2O + Oxidized glutathione | cytosol | 1.11.1.9 | snl:BJD96_08110 | -
Isocitrate Dehydrogenase (Nadp+) | NADP + Isocitrate => NADPH + CO2 + 2-Oxoglutarate | cytosol | 1.1.1.42 | scar:DWB96_05920 | -

Genes: mbas:ALGA_2485, abc:ACICU_02472, scar:DWB96_09870, snl:BJD96_08110, scar:DWB96_05920

Subsystem: Glutathione metabolism